Cardiolipin Biosynthesis CL(i-13:0/i-24:0/i-24:0/a-21:0) (SMP0060816, PW061766)

Organism: Homo sapiens
Category: Disease

Description:
Cardiolipin (CL) is an important component of the inner mitochondrial membrane where it constitutes about 20% of the total lipid composition. It is essential for the optimal function of numerous enzymes that are involved in mitochondrial energy metabolism. (Wikipedia) Cardiolipin biosynthesis occurs mainly in the mitochondria, but there also exists an alternative synthesis route for CDP-diacylglycerol that takes place in the endoplasmic reticulum. This second route may supplement this pathway. All membrane-localized enzymes are coloured dark green in the image. First, dihydroxyacetone phosphate (or glycerone phosphate) from glycolysis is used by the cytosolic enzyme glycerol-3-phosphate dehydrogenase [NAD(+)] to synthesize sn-glycerol 3-phosphate. Second, the mitochondrial outer membrane enzyme glycerol-3-phosphate acyltransferase esterifies an acyl-group to the sn-1 position of sn-glycerol 3-phosphate to form 1-acyl-sn-glycerol 3-phosphate (lysophosphatidic acid or LPA). Third, the enzyme 1-acyl-sn-glycerol-3-phosphate acyltransferase converts LPA into phosphatidic acid (PA or 1,2-diacyl-sn-glycerol 3-phosphate) by esterifying an acyl-group to the sn-2 position of the glycerol backbone. PA is then transferred to the inner mitochondrial membrane to continue cardiolipin synthesis. Fourth, magnesium-dependent phosphatidate cytidylyltransferase catalyzes the conversion of PA into CDP-diacylglycerol. Fifth, CDP-diacylglycerol--glycerol-3-phosphate 3-phosphatidyltransferase synthesizes phosphatidylglycerophosphate (PGP). Sixth, phosphatidylglycerophosphatase and protein-tyrosine phosphatase dephosphorylates PGP to form phosphatidylglycerol (PG). Last, cardiolipin synthase catalyzes the synthesis of cardiolipin by transferring a phosphatidyl group from a second CDP-diacylglycerol to PG. It requires a divalent metal cation cofactor. Newly synthesized cardiolipins undergo remodeling, a process carried out by the enzyme tafazzin. A mutated tafazzin gene disrupts this post-synthetic remodeling and causes Barth syndrome (BTHS), an X-linked human disease (PMID: 16973164). BTHS patients seem to lack acyl specificity and consequently, many potential cardiolipin species can exist (PMID: 16226238).

Proteins:
Phosphatidate cytidylyltransferase 2 (CDS2, O95674); Cardiolipin synthase (CRLS1, Q9UJA2); CDP-diacylglycerol--glycerol-3-phosphate 3-phosphatidyltransferase, mitochondrial (PGS1, Q32NB8); Glycerol-3-phosphate acyltransferase 1, mitochondrial (GPAM, Q9HCL2); Glycerol-3-phosphate dehydrogenase [NAD(+)], cytoplasmic (GPD1, P21695); Phosphatidylglycerophosphatase and protein-tyrosine phosphatase 1 (PTPMT1, Q8WUK0); 1-acyl-sn-glycerol-3-phosphate acyltransferase epsilon (AGPAT5, Q9NUQ2)

Metabolites:
CDP-DG(i-13:0/i-24:0); CDP-DG(i-24:0/a-21:0); CL(i-13:0/i-24:0/i-24:0/a-21:0); Coenzyme A; Cytidine monophosphate; Cytidine triphosphate; Dihydroxyacetone phosphate; Glycerol 3-phosphate; Hydrogen Ion; Isotetracosanoyl-CoA; Isotridecanoyl-CoA; LPA(i-13:0/0:0); NAD; NADH; PA(i-13:0/i-24:0); PG(i-13:0/i-24:0); PGP(i-13:0/i-24:0); Phosphate; Pyrophosphate; Water

Steps:
1. NADH + Dihydroxyacetone phosphate + Hydrogen Ion => NAD + Glycerol 3-phosphate; enzyme: Glycerol-3-phosphate dehydrogenase [NAD(+)], cytoplasmic (GPD1)
2. Isotridecanoyl-CoA + Glycerol 3-phosphate => Coenzyme A + LPA(i-13:0/0:0); enzyme: Glycerol-3-phosphate acyltransferase 1, mitochondrial (GPAM)
3. Isotetracosanoyl-CoA + LPA(i-13:0/0:0) => Coenzyme A + PA(i-13:0/i-24:0); enzyme: 1-acyl-sn-glycerol-3-phosphate acyltransferase epsilon (AGPAT5)
4. Cytidine triphosphate + PA(i-13:0/i-24:0) => CDP-DG(i-13:0/i-24:0) + Pyrophosphate; enzyme: Phosphatidate cytidylyltransferase 2 (CDS2); EC 2.7.7.41
5. CDP-DG(i-13:0/i-24:0) + Glycerol 3-phosphate => Cytidine monophosphate + PGP(i-13:0/i-24:0); enzyme: CDP-diacylglycerol--glycerol-3-phosphate 3-phosphatidyltransferase, mitochondrial (PGS1); EC 2.7.8.5
6. Water + PGP(i-13:0/i-24:0) => PG(i-13:0/i-24:0) + Phosphate; enzyme: Phosphatidylglycerophosphatase and protein-tyrosine phosphatase 1 (PTPMT1)
7. CDP-DG(i-24:0/a-21:0) + PG(i-13:0/i-24:0) => Cytidine monophosphate + CL(i-13:0/i-24:0/i-24:0/a-21:0); enzyme: Cardiolipin synthase (CRLS1)

Linked pathways:
Glycolysis via Dihydroxyacetone phosphate

References:
PMID 16678169, PMID 21173190, PMID 22409430, PMID 18238778, PMID 16460752, PMID 24549054, PMID 7772607, PMID 14702039, PMID 17974005